One subsystem of AGORA2 Staphylococcus aureus subsp aureus ATCC BAA 39, a genome-scale metabolic model of Staphylococcus aureus subsp aureus ATCC BAA 39, version 2.01: 10 reactions and 9 genes.

1. 5aizc decarboxylase, EC 4.1.1.21
   5-amino-1-(5-phospho-D-ribosyl)imidazole-4-carboxylate + H+ → 5-amino-1-(5-phospho-D-ribosyl)imidazole + CO2  (cytosol)
   Genes: (HMPREF0783_RS15165 and HMPREF0783_RS15160) or HMPREF0783_RS15160 or HMPREF0783_RS15165

2. adenosine hydrolase, EC 3.2.2.8
   Adenosine + H2O → Adenine + D-ribose  (cytosol)
   Genes: HMPREF0783_RS09395

3. Purine-Nucleoside Phosphorylase (Deoxyadenosine), EC 2.4.2.1
   2-deoxyadenosine + phosphate ⇌ 2-Deoxy-D-ribose 1-phosphate + Adenine  (cytosol)
   Genes: HMPREF0783_RS04995 or HMPREF0783_RS08880

4. Purine-Nucleoside Phosphorylase (Deoxyguanosine), EC 2.4.2.1, 2.4.2.4
   Deoxyguanosine + phosphate ⇌ 2-Deoxy-D-ribose 1-phosphate + Guanine  (cytosol)
   Genes: HMPREF0783_RS08880 or HMPREF0783_RS04995

5. Purine-Nucleoside Phosphorylase (Deoxyinosine), EC 2.4.2.1, 2.4.2.4
   Deoxyinosine + phosphate ⇌ 2-Deoxy-D-ribose 1-phosphate + Hypoxanthine  (cytosol)
   Genes: HMPREF0783_RS04995 or HMPREF0783_RS08880

6. Purine-Nucleoside Phosphorylase (Inosine), EC 2.4.2.1, 2.4.2.15
   Inosine + phosphate ⇌ Hypoxanthine + alpha-D-Ribose 1-phosphate  (cytosol)
   Genes: HMPREF0783_RS04995 or HMPREF0783_RS08880

7. Purine-Nucleoside Phosphorylase (Guanosine), EC 2.4.2.1, 2.4.2.15
   Guanosine + phosphate ⇌ Guanine + alpha-D-Ribose 1-phosphate  (cytosol)
   Genes: HMPREF0783_RS04995 or HMPREF0783_RS08880

8. 5-Nucleotidase (IMP), EC 3.1.3.5, 3.1.3.99
   H2O + IMP → Inosine + phosphate  (cytosol)
   Genes: HMPREF0783_RS08310

9. xanthine phosphoribosyltransferase, EC 2.4.2.22, 2.4.2.8
   5-Phospho-alpha-D-ribose 1-diphosphate + Xanthine → Diphosphate + Xanthosine 5-phosphate  (cytosol)
   Genes: 862516.3.1207.peg

10. Xanthine phosphoribosyltransferase, reversible, EC 2.4.2.22, 2.4.2.8
   Diphosphate + Xanthosine 5-phosphate ⇌ 5-Phospho-alpha-D-ribose 1-diphosphate + Xanthine  (cytosol)
   Genes: HMPREF0783_RS10830 or HMPREF0783_RS10170

Genes: HMPREF0783_RS15165, HMPREF0783_RS15160, HMPREF0783_RS09395, HMPREF0783_RS08310, HMPREF0783_RS04995, HMPREF0783_RS08880, 862516.3.1207.peg, HMPREF0783_RS10830, HMPREF0783_RS10170

Subsystem: Purine catabolism